Lysine biosynthesis - Dokdonia sp. MED134
KEGG pathway dok00300
Organism: Dokdonia sp. MED134 (Prokaryotes > Bacteria > Bacteroidota > Dokdonia)
The steps and any description are KEGG's general ones. This genome's genes are matched to them by orthology.
Class: Metabolism > Amino acid metabolism

Lysine biosynthesis, DAP aminotransferase pathway, aspartate => lysine (module M00527, complete in this genome):
1. L-Aspartate => 4-Phospho-L-aspartate. ATP + L-Aspartate <=> ADP + 4-Phospho-L-aspartate (R00480, EC 2.7.2.4). Catalysed by aspartate kinase: MED134_08286, lysC (MED134_11135); bifunctional aspartokinase / homoserine dehydrogenase 1: thrA (MED134_04314).
2. 4-Phospho-L-aspartate => L-Aspartate 4-semialdehyde. L-Aspartate 4-semialdehyde + Orthophosphate + NADP+ <=> 4-Phospho-L-aspartate + NADPH + H+ (R02291, EC 1.2.1.11). Catalysed by aspartate-semialdehyde dehydrogenase: asd (MED134_10001).
3. L-Aspartate 4-semialdehyde => (2S,4S)-4-Hydroxy-2,3,4,5-tetrahydrodipicolinate. L-Aspartate 4-semialdehyde + Pyruvate <=> (2S,4S)-4-Hydroxy-2,3,4,5-tetrahydrodipicolinate + H2O (R10147, EC 4.3.3.7). Catalysed by 4-hydroxy-tetrahydrodipicolinate synthase: dapA1 (MED134_02100).
4. (2S,4S)-4-Hydroxy-2,3,4,5-tetrahydrodipicolinate => 2,3,4,5-Tetrahydrodipicolinate. 2,3,4,5-Tetrahydrodipicolinate + NAD+ + H2O <=> (2S,4S)-4-Hydroxy-2,3,4,5-tetrahydrodipicolinate + NADH + H+ (R04198, EC 1.17.1.8). Catalysed by 4-hydroxy-tetrahydrodipicolinate reductase: dapB (MED134_01935). Alternatively: 2,3,4,5-Tetrahydrodipicolinate + NADP+ + H2O <=> (2S,4S)-4-Hydroxy-2,3,4,5-tetrahydrodipicolinate + NADPH + H+ (R04199, EC 1.17.1.8). Catalysed by 4-hydroxy-tetrahydrodipicolinate reductase: dapB.
5. 2,3,4,5-Tetrahydrodipicolinate <=> LL-2,6-Diaminoheptanedioate. LL-2,6-Diaminoheptanedioate + 2-Oxoglutarate <=> 2,3,4,5-Tetrahydrodipicolinate + L-Glutamate + H2O (R07613, EC 2.6.1.83). Catalysed by LL-diaminopimelate aminotransferase: MED134_01675.
6. LL-2,6-Diaminoheptanedioate <=> meso-2,6-Diaminoheptanedioate (R02735, EC 5.1.1.7). Catalysed by diaminopimelate epimerase: dapF (MED134_03324).
7. meso-2,6-Diaminoheptanedioate => L-Lysine. meso-2,6-Diaminoheptanedioate <=> L-Lysine + CO2 (R00451, EC 4.1.1.20). Catalysed by diaminopimelate decarboxylase: lysA (MED134_04004).

Lysine biosynthesis, succinyl-DAP pathway, aspartate => lysine (module M00016, partly present):
1. L-Aspartate => 4-Phospho-L-aspartate. Reaction R00480 (MED134_08286, lysC, thrA), as in step 1 of module M00527.
2. 4-Phospho-L-aspartate => L-Aspartate 4-semialdehyde. Reaction R02291 (asd), as in step 2 of module M00527.
3. L-Aspartate 4-semialdehyde => (2S,4S)-4-Hydroxy-2,3,4,5-tetrahydrodipicolinate. Reaction R10147 (dapA1), as in step 3 of module M00527.
4. (2S,4S)-4-Hydroxy-2,3,4,5-tetrahydrodipicolinate => 2,3,4,5-Tetrahydrodipicolinate. Reaction R04198 (dapB), as in step 4 of module M00527. Alternatively: Reaction R04199 (dapB), as in step 4 of module M00527.
5. 2,3,4,5-Tetrahydrodipicolinate => N-Succinyl-2-L-amino-6-oxoheptanedioate. Succinyl-CoA + 2,3,4,5-Tetrahydrodipicolinate + H2O <=> CoA + N-Succinyl-2-L-amino-6-oxoheptanedioate (R04365, EC 2.3.1.117). Catalysed by 2,3,4,5-tetrahydropyridine-2,6-dicarboxylate N-succinyltransferase: dapD (MED134_02975).
6. N-Succinyl-2-L-amino-6-oxoheptanedioate <=> N-Succinyl-LL-2,6-diaminoheptanedioate. N-Succinyl-LL-2,6-diaminoheptanedioate + 2-Oxoglutarate <=> N-Succinyl-2-L-amino-6-oxoheptanedioate + L-Glutamate (R04475, EC 2.6.1.17). Catalysed by acetylornithine/N-succinyldiaminopimelate aminotransferase: argD1 (MED134_04054), argD3 (MED134_11926).
7. N-Succinyl-LL-2,6-diaminoheptanedioate => LL-2,6-Diaminoheptanedioate. Reaction R02734. No gene is listed for this step.
8. LL-2,6-Diaminoheptanedioate <=> meso-2,6-Diaminoheptanedioate. Reaction R02735 (dapF), as in step 6 of module M00527.
9. meso-2,6-Diaminoheptanedioate => L-Lysine. Reaction R00451 (lysA), as in step 7 of module M00527.

Further reactions:
- meso-2,6-Diaminoheptanedioate => UDP-N-acetylmuramoyl-L-alanyl-gamma-D-glutamyl-meso-2,6-diaminopimelate. ATP + UDP-N-acetylmuramoyl-L-alanyl-D-glutamate + meso-2,6-Diaminoheptanedioate <=> ADP + Orthophosphate + UDP-N-acetylmuramoyl-L-alanyl-gamma-D-glutamyl-meso-2,6-diaminopimelate (R02788, EC 6.3.2.13). Catalysed by UDP-N-acetylmuramoyl-L-alanyl-D-glutamate--2,6-diaminopimelate ligase: murE (MED134_12706).
- UDP-N-acetylmuramoyl-L-alanyl-gamma-D-glutamyl-meso-2,6-diaminopimelate => UDP-N-acetylmuramoyl-L-alanyl-D-glutamyl-6-carboxy-L-lysyl-D-alanyl-D-alanine. ATP + UDP-N-acetylmuramoyl-L-alanyl-gamma-D-glutamyl-meso-2,6-diaminopimelate + D-Alanyl-D-alanine <=> ADP + Orthophosphate + UDP-N-acetylmuramoyl-L-alanyl-D-glutamyl-6-carboxy-L-lysyl-D-alanyl-D-alanine (R04617, EC 6.3.2.10). Catalysed by UDP-N-acetylmuramoyl-tripeptide--D-alanyl-D-alanine ligase: murF (MED134_12041).
- L-Homoserine <=> L-Aspartate 4-semialdehyde. L-Homoserine + NAD+ <=> L-Aspartate 4-semialdehyde + NADH + H+ (R01773, EC 1.1.1.3). Catalysed by homoserine dehydrogenase: MED134_00240; bifunctional aspartokinase / homoserine dehydrogenase 1: thrA.
- L-Homoserine <=> L-Aspartate 4-semialdehyde. L-Homoserine + NADP+ <=> L-Aspartate 4-semialdehyde + NADPH + H+ (R01775, EC 1.1.1.3). Catalysed by homoserine dehydrogenase: MED134_00240; bifunctional aspartokinase / homoserine dehydrogenase 1: thrA.

Modules complete in this genome:
- Lysine biosynthesis, DAP aminotransferase pathway, aspartate => lysine (M00527)
